Transport, extracellular in Eikenella corrodens ATCC 23834
Subsystem of EMBL GEMs Eikenella corrodens ATCC 23834, a genome-scale metabolic model of Eikenella corrodens ATCC 23834. It holds 33 reactions and 15 genes.
The model file names no subsystems; reactions are grouped by the subsystem or pathway that their identifiers have in BiGG, VMH, KEGG or MetaCyc, so a group may be only a fragment of its pathway.

- Acetaldehyde [extracellular space] <=> Acetaldehyde [cytosol]. Acetaldehyde reversible transport, spontaneous (no gene).
- L-Alanine [extracellular space] + H+ [extracellular space] <=> L-Alanine [cytosol] + H+ [cytosol]. L alanine reversible transport via proton symport, encoded by CKV94_RS10920 or CKV94_RS04465.
- L-Arginine [extracellular space] <=> L-Arginine [cytosol]. ARGtiDF, no gene assigned.
- L-Aspartate [extracellular space] + 3 H+ [extracellular space] => L-Aspartate [cytosol] + 3 H+ [cytosol]. L-asparate transport via proton symport (3 H), encoded by CKV94_RS07250.
- Benzoate [extracellular space] <=> Benzoate [cytosol]. Benzoate transport (diffusion), spontaneous (no gene).
- 1,5-Diaminopentane [cytosol] + H+ [extracellular space] + L-Lysine [extracellular space] => H+ [cytosol] + L-Lysine [cytosol] + 1,5-Diaminopentane [extracellular space]. Lysine/Cadaverine antiporter, no gene assigned.
- Choline [extracellular space] + H+ [extracellular space] <=> Choline [cytosol] + H+ [cytosol]. Choline transport via proton symport, no gene assigned.
- CO2 [extracellular space] <=> CO2 [cytosol]. CO2 transporter via diffusion, spontaneous (no gene).
- H+ [extracellular space] + D-Lactate [extracellular space] <=> H+ [cytosol] + D-Lactate [cytosol]. D lactate transport via proton symport, encoded by CKV94_RS09470.
- Fumarate [extracellular space] + 3 H+ [extracellular space] => Fumarate [cytosol] + 3 H+ [cytosol]. Fumarate transport via proton symport (3 H), encoded by CKV94_RS07250.
- Glycolate [extracellular space] + H+ [extracellular space] <=> Glycolate [cytosol] + H+ [cytosol]. Glycolate transport via proton symport, reversible, no gene assigned.
- Glycine [extracellular space] + H+ [extracellular space] <=> Glycine [cytosol] + H+ [cytosol]. Glycine reversible transport via proton symport, encoded by CKV94_RS04465.
- H2O [extracellular space] <=> H2O [cytosol]. H2O transport via diffusion, spontaneous (no gene).
- Hydrogen sulfide [extracellular space] <=> Hydrogen sulfide [cytosol]. H2St, spontaneous (no gene).
- H+ [extracellular space] + Indole [extracellular space] <=> H+ [cytosol] + Indole [cytosol]. Indole transport via proton symport, reversible, encoded by CKV94_RS01275.
- H+ [extracellular space] + Potassium [extracellular space] => H+ [cytosol] + Potassium [cytosol]. Potassium reversible transport  via proton symport, encoded by CKV94_RS09240.
- H+ [extracellular space] + L-Lysine [extracellular space] => H+ [cytosol] + L-Lysine [cytosol]. L lysine reversible transport via proton symport, encoded by WP_080543244.1.
- 3 H+ [extracellular space] + L-Malate [extracellular space] => 3 H+ [cytosol] + L-Malate [cytosol]. Malate transport via proton symport (3 H), encoded by CKV94_RS07250.
- Sodium [cytosol] + H+ [extracellular space] => H+ [cytosol] + Sodium [extracellular space]. Sodium proton antiporter  HNA is 11, encoded by CKV94_RS07315.
- 2 Sodium [cytosol] + 3 H+ [extracellular space] => 3 H+ [cytosol] + 2 Sodium [extracellular space]. Sodium proton antiporter (H:NA is 1.5), encoded by CKV94_RS06680.
- Ammonium [extracellular space] <=> Ammonium [cytosol]. Ammonia reversible transport, spontaneous (no gene).
- Nitric oxide [extracellular space] <=> Nitric oxide [cytosol]. NO transport (diffusion), no gene assigned.
- O2 [extracellular space] <=> O2 [cytosol]. O2 transport  diffusion, spontaneous (no gene).
- H+ [extracellular space] + Phosphate [extracellular space] <=> H+ [cytosol] + Phosphate [cytosol]. Phosphate reversible transport via symport, encoded by CKV94_RS01665.
- Sodium [extracellular space] + L-Proline [extracellular space] => Sodium [cytosol] + L-Proline [cytosol]. Na+/Proline-L symporter, encoded by putP.
- Ornithine [cytosol] + Putrescine [extracellular space] <=> Putrescine [cytosol] + Ornithine [extracellular space]. Putrescine/ornithine antiporter, encoded by potE.
- H+ [extracellular space] + Putrescine [extracellular space] => H+ [cytosol] + Putrescine [cytosol]. Putrescine transport in via proton symport, reversible, encoded by potE.
- Sodium [extracellular space] + L-Serine [extracellular space] => Sodium [cytosol] + L-Serine [cytosol]. L-serine via sodium symport, encoded by sstT.
- Spermidine [cytosol] + H+ [extracellular space] => H+ [cytosol] + Spermidine [extracellular space]. Spermidine transport out via proton antiport, encoded by CKV94_RS09755.
- 3 H+ [extracellular space] + Succinate [extracellular space] => 3 H+ [cytosol] + Succinate [cytosol]. Succintate transport via proton symport (3 H), encoded by CKV94_RS07250.
- Sodium [extracellular space] + L-Threonine [extracellular space] => Sodium [cytosol] + L-Threonine [cytosol]. L-threonine  via sodium symport, encoded by sstT.
- Uracil [extracellular space] <=> Uracil [cytosol]. Uracil transport via facilated diffusion, encoded by CKV94_RS00350.
- H+ [extracellular space] + Xanthosine [extracellular space] <=> H+ [cytosol] + Xanthosine [cytosol]. Xanthosine transport in via proton symport, no gene assigned.